Tyrosine, Tryptophan, and Phenylalanine Metabolism in an organism or community that the file does not name
Subsystem of ZS_bin_9_pep (JianfengLiu1/Biohydrogen_GEMs_iMeta), a genome-scale metabolic model of an organism or community that the file does not name. It holds 12 reactions and 9 genes.
The model file names no subsystems; reactions are grouped by the subsystem or pathway that their identifiers have in BiGG, VMH, KEGG or MetaCyc, so a group may be only a fragment of its pathway.

1. 3-deoxy-D-arabino-heptulosonate 7-phosphate synthetase (DDPA), EC 2.5.1.54
   D-Erythrose 4-phosphate + H2O + Phosphoenolpyruvate → 2-Dehydro-3-deoxy-D-arabino-heptonate 7-phosphate + Phosphate  (cytosol)
   Genes: ZS_bin_9_GM001818

2. 3-dehydroquinate synthase (DHQS), EC 4.2.3.4
   2-Dehydro-3-deoxy-D-arabino-heptonate 7-phosphate → 3-Dehydroquinate + Phosphate  (cytosol)
   Genes: ZS_bin_9_GM000603

3. 3-dehydroquinate dehydratase, irreversible (DHQTi), EC 4.2.1.10
   3-Dehydroquinate → 3-Dehydroshikimate + H2O  (cytosol)
   Genes: ZS_bin_9_GM001199 or ZS_bin_9_GM001277

4. Shikimate dehydrogenase (SHK3Dr), EC 1.1.1.25, 1.1.1.282
   3-Dehydroshikimate + H+ + NADPH ⇌ NADP+ + Shikimate  (cytosol)
   Genes: ZS_bin_9_GM001773

5. Shikimate kinase (SHKK), EC 2.7.1.71
   ATP + Shikimate → ADP + H+ + Shikimate 5-phosphate  (cytosol)

6. 3-phosphoshikimate 1-carboxyvinyltransferase (PSCVT), EC 2.5.1.19
   Phosphoenolpyruvate + Shikimate 5-phosphate ⇌ 5-O-(1-Carboxyvinyl)-3-phosphoshikimate + Phosphate  (cytosol)
   Genes: ZS_bin_9_GM000604

7. Chorismate synthase (CHORS), EC 4.2.3.5
   5-O-(1-Carboxyvinyl)-3-phosphoshikimate → Chorismate + Phosphate  (cytosol)
   Genes: ZS_bin_9_GM001238

8. Chorismate mutase (CHORM), EC 5.4.99.5
   Chorismate → Prephenate  (cytosol)
   Genes: ZS_bin_9_GM001818

9. Prephenate dehydratase (PPNDH), EC 4.2.1.51, 4.2.1.91
   H+ + Prephenate → CO2 + H2O + Phenylpyruvate  (cytosol)

10. Phenylalanine transaminase (PHETA1), EC 2.6.1.1, 2.6.1.5, 2.6.1.57, 2.6.1.9
   2-Oxoglutarate + L-Phenylalanine ⇌ L-Glutamate + Phenylpyruvate  (cytosol)
   Genes: ZS_bin_9_GM000220

11. Tyrosine transaminase (TYRTA), EC 2.6.1.1, 2.6.1.5, 2.6.1.57, 2.6.1.9
   2-Oxoglutarate + L-Tyrosine ⇌ 3-(4-Hydroxyphenyl)pyruvate + L-Glutamate  (cytosol)
   Genes: ZS_bin_9_GM000220

12. Tryptophanase (L-tryptophan) (TRPAS2), EC 4.1.99.1
   H2O + L-Tryptophan ⇌ Indole + Ammonium + Pyruvate  (cytosol)
   Genes: ZS_bin_9_GM001565